Pathway: Metabolic pathways - Sphingobacterium spiritivorum (part 1 of 6)
KEGG pathway sspi01100
Organism: Sphingobacterium spiritivorum (Prokaryotes > Bacteria > Bacteroidota > Sphingobacterium)
The steps and any description are KEGG's general ones. This genome's genes are matched to them by orthology.
Class: Pathway map

[Fatty acid biosynthesis, elongation (module M00083, complete in this genome)]
1) Acetyl-[acyl-carrier protein] + Malonyl-[acyl-carrier protein] <=> Acetoacetyl-[acp]. Acetyl-[acyl-carrier protein] + Malonyl-[acyl-carrier protein] <=> Acetoacetyl-[acp] + CO2 + Acyl-carrier protein (R04355, EC 2.3.1.179). Catalysed by 3-oxoacyl-[acyl-carrier-protein] synthase II: fabF (I6J01_10375), fabF (I6J01_19750).
2) Acetoacetyl-[acp] <=> (3R)-3-Hydroxybutanoyl-[acyl-carrier protein]. (3R)-3-Hydroxybutanoyl-[acyl-carrier protein] + NADP+ <=> Acetoacetyl-[acp] + NADPH + H+ (R04533, EC 1.1.1.100). Catalysed by 3-oxoacyl-[acyl-carrier protein] reductase: I6J01_14810, fabG (I6J01_18270).
3) (3R)-3-Hydroxybutanoyl-[acyl-carrier protein] <=> But-2-enoyl-[acyl-carrier protein]. (3R)-3-Hydroxybutanoyl-[acyl-carrier protein] <=> But-2-enoyl-[acyl-carrier protein] + H2O (R04428, EC 4.2.1.59). Catalysed by UDP-3-O-[3-hydroxymyristoyl] N-acetylglucosamine deacetylase / 3-hydroxyacyl-[acyl-carrier-protein] dehydratase: I6J01_10060.
4) But-2-enoyl-[acyl-carrier protein] <=> Butyryl-[acp]. Butyryl-[acp] + NAD+ <=> But-2-enoyl-[acyl-carrier protein] + NADH + H+ (R04429, EC 1.3.1.9). Catalysed by enoyl-[acyl-carrier protein] reductase / trans-2-enoyl-CoA reductase (NAD+): I6J01_20415.
5) Butyryl-[acp] + Malonyl-[acyl-carrier protein] <=> 3-Oxohexanoyl-[acp]. Butyryl-[acp] + Malonyl-[acyl-carrier protein] <=> 3-Oxohexanoyl-[acp] + CO2 + Acyl-carrier protein (R04952, EC 2.3.1.179). Catalysed by 3-oxoacyl-[acyl-carrier-protein] synthase II: fabF.
6) 3-Oxohexanoyl-[acp] <=> (3R)-3-Hydroxyhexanoyl-[acyl-carrier protein]. (3R)-3-Hydroxyhexanoyl-[acyl-carrier protein] + NADP+ <=> 3-Oxohexanoyl-[acp] + NADPH + H+ (R04953, EC 1.1.1.100). Catalysed by 3-oxoacyl-[acyl-carrier protein] reductase: I6J01_14810, fabG.
7) (3R)-3-Hydroxyhexanoyl-[acyl-carrier protein] <=> trans-Hex-2-enoyl-[acp]. (3R)-3-Hydroxyhexanoyl-[acyl-carrier protein] <=> trans-Hex-2-enoyl-[acp] + H2O (R04954, EC 4.2.1.59). Catalysed by UDP-3-O-[3-hydroxymyristoyl] N-acetylglucosamine deacetylase / 3-hydroxyacyl-[acyl-carrier-protein] dehydratase: I6J01_10060.
8) trans-Hex-2-enoyl-[acp] <=> Hexanoyl-[acp]. Hexanoyl-[acp] + NAD+ <=> trans-Hex-2-enoyl-[acp] + NADH + H+ (R04955, EC 1.3.1.9). Catalysed by enoyl-[acyl-carrier protein] reductase / trans-2-enoyl-CoA reductase (NAD+): I6J01_20415.
9) Hexanoyl-[acp] + Malonyl-[acyl-carrier protein] <=> 3-Oxooctanoyl-[acp]. Hexanoyl-[acp] + Malonyl-[acyl-carrier protein] <=> 3-Oxooctanoyl-[acp] + CO2 + Acyl-carrier protein (R04957, EC 2.3.1.179). Catalysed by 3-oxoacyl-[acyl-carrier-protein] synthase II: fabF.
10) 3-Oxooctanoyl-[acp] <=> (3R)-3-Hydroxyoctanoyl-[acyl-carrier protein]. (3R)-3-Hydroxyoctanoyl-[acyl-carrier protein] + NADP+ <=> 3-Oxooctanoyl-[acp] + NADPH + H+ (R04536, EC 1.1.1.100). Catalysed by 3-oxoacyl-[acyl-carrier protein] reductase: I6J01_14810, fabG.
11) (3R)-3-Hydroxyoctanoyl-[acyl-carrier protein] <=> trans-Oct-2-enoyl-[acp]. (3R)-3-Hydroxyoctanoyl-[acyl-carrier protein] <=> trans-Oct-2-enoyl-[acp] + H2O (R04537, EC 4.2.1.59). Catalysed by UDP-3-O-[3-hydroxymyristoyl] N-acetylglucosamine deacetylase / 3-hydroxyacyl-[acyl-carrier-protein] dehydratase: I6J01_10060.
12) trans-Oct-2-enoyl-[acp] <=> Octanoyl-[acp]. Octanoyl-[acp] + NAD+ <=> trans-Oct-2-enoyl-[acp] + NADH + H+ (R04958, EC 1.3.1.9). Catalysed by enoyl-[acyl-carrier protein] reductase / trans-2-enoyl-CoA reductase (NAD+): I6J01_20415.
13) Octanoyl-[acp] + Malonyl-[acyl-carrier protein] <=> 3-Oxodecanoyl-[acp]. Octanoyl-[acp] + Malonyl-[acyl-carrier protein] <=> 3-Oxodecanoyl-[acp] + CO2 + Acyl-carrier protein (R04960, EC 2.3.1.179). Catalysed by 3-oxoacyl-[acyl-carrier-protein] synthase II: fabF.
14) 3-Oxodecanoyl-[acp] <=> (3R)-3-Hydroxydecanoyl-[acyl-carrier protein]. (3R)-3-Hydroxydecanoyl-[acyl-carrier protein] + NADP+ <=> 3-Oxodecanoyl-[acp] + NADPH (R04534, EC 1.1.1.100). Catalysed by 3-oxoacyl-[acyl-carrier protein] reductase: I6J01_14810, fabG.
15) (3R)-3-Hydroxydecanoyl-[acyl-carrier protein] <=> trans-Dec-2-enoyl-[acp]. (3R)-3-Hydroxydecanoyl-[acyl-carrier protein] <=> trans-Dec-2-enoyl-[acp] + H2O (R04535, EC 4.2.1.59). Catalysed by UDP-3-O-[3-hydroxymyristoyl] N-acetylglucosamine deacetylase / 3-hydroxyacyl-[acyl-carrier-protein] dehydratase: I6J01_10060.
16) trans-Dec-2-enoyl-[acp] <=> Decanoyl-[acp]. Decanoyl-[acp] + NAD+ <=> trans-Dec-2-enoyl-[acp] + NADH + H+ (R04961, EC 1.3.1.9). Catalysed by enoyl-[acyl-carrier protein] reductase / trans-2-enoyl-CoA reductase (NAD+): I6J01_20415.
17) Decanoyl-[acp] + Malonyl-[acyl-carrier protein] <=> 3-Oxododecanoyl-[acp]. Decanoyl-[acp] + Malonyl-[acyl-carrier protein] <=> 3-Oxododecanoyl-[acp] + CO2 + Acyl-carrier protein (R04963, EC 2.3.1.179). Catalysed by 3-oxoacyl-[acyl-carrier-protein] synthase II: fabF.
18) 3-Oxododecanoyl-[acp] <=> (3R)-3-Hydroxydodecanoyl-[acyl-carrier protein]. (3R)-3-Hydroxydodecanoyl-[acyl-carrier protein] + NADP+ <=> 3-Oxododecanoyl-[acp] + NADPH + H+ (R04964, EC 1.1.1.100). Catalysed by 3-oxoacyl-[acyl-carrier protein] reductase: I6J01_14810, fabG.
19) (3R)-3-Hydroxydodecanoyl-[acyl-carrier protein] <=> trans-Dodec-2-enoyl-[acp]. (3R)-3-Hydroxydodecanoyl-[acyl-carrier protein] <=> trans-Dodec-2-enoyl-[acp] + H2O (R04965, EC 4.2.1.59). Catalysed by UDP-3-O-[3-hydroxymyristoyl] N-acetylglucosamine deacetylase / 3-hydroxyacyl-[acyl-carrier-protein] dehydratase: I6J01_10060.
20) trans-Dodec-2-enoyl-[acp] <=> Dodecanoyl-[acyl-carrier protein]. Dodecanoyl-[acyl-carrier protein] + NAD+ <=> trans-Dodec-2-enoyl-[acp] + NADH + H+ (R04724, EC 1.3.1.9). Catalysed by enoyl-[acyl-carrier protein] reductase / trans-2-enoyl-CoA reductase (NAD+): I6J01_20415.
21) Dodecanoyl-[acyl-carrier protein] + Malonyl-[acyl-carrier protein] <=> 3-Oxotetradecanoyl-[acp]. Dodecanoyl-[acyl-carrier protein] + Malonyl-[acyl-carrier protein] <=> 3-Oxotetradecanoyl-[acp] + CO2 + Acyl-carrier protein (R04726, EC 2.3.1.179). Catalysed by 3-oxoacyl-[acyl-carrier-protein] synthase II: fabF.
22) 3-Oxotetradecanoyl-[acp] <=> (3R)-3-Hydroxytetradecanoyl-[acyl-carrier protein]. (3R)-3-Hydroxytetradecanoyl-[acyl-carrier protein] + NADP+ <=> 3-Oxotetradecanoyl-[acp] + NADPH + H+ (R04566, EC 1.1.1.100). Catalysed by 3-oxoacyl-[acyl-carrier protein] reductase: I6J01_14810, fabG.
23) (3R)-3-Hydroxytetradecanoyl-[acyl-carrier protein] <=> trans-Tetradec-2-enoyl-[acp]. (3R)-3-Hydroxytetradecanoyl-[acyl-carrier protein] <=> trans-Tetradec-2-enoyl-[acp] + H2O (R04568, EC 4.2.1.59). Catalysed by UDP-3-O-[3-hydroxymyristoyl] N-acetylglucosamine deacetylase / 3-hydroxyacyl-[acyl-carrier-protein] dehydratase: I6J01_10060.
24) trans-Tetradec-2-enoyl-[acp] <=> Tetradecanoyl-[acp]. Tetradecanoyl-[acp] + NAD+ <=> trans-Tetradec-2-enoyl-[acp] + NADH + H+ (R04966, EC 1.3.1.9). Catalysed by enoyl-[acyl-carrier protein] reductase / trans-2-enoyl-CoA reductase (NAD+): I6J01_20415.
25) Tetradecanoyl-[acp] + Malonyl-[acyl-carrier protein] <=> 3-Oxohexadecanoyl-[acp]. Tetradecanoyl-[acp] + Malonyl-[acyl-carrier protein] <=> 3-Oxohexadecanoyl-[acp] + CO2 + Acyl-carrier protein (R04968, EC 2.3.1.179). Catalysed by 3-oxoacyl-[acyl-carrier-protein] synthase II: fabF.
26) 3-Oxohexadecanoyl-[acp] <=> (3R)-3-Hydroxypalmitoyl-[acyl-carrier protein]. (3R)-3-Hydroxypalmitoyl-[acyl-carrier protein] + NADP+ <=> 3-Oxohexadecanoyl-[acp] + NADPH + H+ (R04543, EC 1.1.1.100). Catalysed by 3-oxoacyl-[acyl-carrier protein] reductase: I6J01_14810, fabG.
27) (3R)-3-Hydroxypalmitoyl-[acyl-carrier protein] <=> trans-Hexadec-2-enoyl-[acp]. (3R)-3-Hydroxypalmitoyl-[acyl-carrier protein] <=> trans-Hexadec-2-enoyl-[acp] + H2O (R04544, EC 4.2.1.59). Catalysed by UDP-3-O-[3-hydroxymyristoyl] N-acetylglucosamine deacetylase / 3-hydroxyacyl-[acyl-carrier-protein] dehydratase: I6J01_10060.
28) trans-Hexadec-2-enoyl-[acp] <=> Hexadecanoyl-[acp]. Hexadecanoyl-[acp] + NAD+ <=> trans-Hexadec-2-enoyl-[acp] + NADH + H+ (R04969, EC 1.3.1.9). Catalysed by enoyl-[acyl-carrier protein] reductase / trans-2-enoyl-CoA reductase (NAD+): I6J01_20415.

[Citrate cycle (TCA cycle, Krebs cycle) (module M00009, complete in this genome)]
1) Acetyl-CoA + Oxaloacetate <=> Citrate. Citrate + CoA <=> Acetyl-CoA + H2O + Oxaloacetate (R00351, EC 2.3.3.1, 2.3.3.5). Catalysed by citrate synthase: I6J01_05160; 2-methylcitrate synthase: prpC (I6J01_17515).
2) Citrate <=> Isocitrate. Citrate <=> cis-Aconitate + H2O (R01325, EC 4.2.1.3). Catalysed by aconitate hydratase: acnA (I6J01_17015), I6J01_20160; aconitate hydratase 2 / 2-methylisocitrate dehydratase: I6J01_19145. Then: Isocitrate <=> cis-Aconitate + H2O (R01900, EC 4.2.1.3). Catalysed by aconitate hydratase: acnA, I6J01_20160; aconitate hydratase 2 / 2-methylisocitrate dehydratase: I6J01_19145. Alternatively: Citrate <=> Isocitrate (R01324, EC 4.2.1.3). Catalysed by aconitate hydratase: acnA, I6J01_20160; aconitate hydratase 2 / 2-methylisocitrate dehydratase: I6J01_19145.
3) Isocitrate <=> 2-Oxoglutarate. Isocitrate + NADP+ <=> Oxalosuccinate + NADPH + H+ (R01899, EC 1.1.1.42). Catalysed by isocitrate dehydrogenase: I6J01_18250, icd (I6J01_19110). Then: Oxalosuccinate <=> 2-Oxoglutarate + CO2 (R00268, EC 1.1.1.42). Catalysed by isocitrate dehydrogenase: I6J01_18250, icd. Alternatively: Isocitrate + NADP+ <=> 2-Oxoglutarate + CO2 + NADPH + H+ (R00267, EC 1.1.1.42). Catalysed by isocitrate dehydrogenase: I6J01_18250, icd.
4) 2-Oxoglutarate + Enzyme N6-(lipoyl)lysine => [Dihydrolipoyllysine-residue succinyltransferase] S-succinyldihydrolipoyllysine. 2-Oxoglutarate + Thiamin diphosphate <=> 3-Carboxy-1-hydroxypropyl-ThPP + CO2 (R00621, EC 1.2.4.2). Catalysed by 2-oxoglutarate dehydrogenase E1 component: I6J01_13220. Then: 3-Carboxy-1-hydroxypropyl-ThPP + Enzyme N6-(lipoyl)lysine <=> [Dihydrolipoyllysine-residue succinyltransferase] S-succinyldihydrolipoyllysine + Thiamin diphosphate (R03316, EC 1.2.4.2). Catalysed by 2-oxoglutarate dehydrogenase E1 component: I6J01_13220. Alternatively: 2-Oxoglutarate + Enzyme N6-(lipoyl)lysine <=> [Dihydrolipoyllysine-residue succinyltransferase] S-succinyldihydrolipoyllysine + CO2 (R01700, EC 1.2.4.2). Catalysed by 2-oxoglutarate dehydrogenase E1 component: I6J01_13220.
5) [Dihydrolipoyllysine-residue succinyltransferase] S-succinyldihydrolipoyllysine => Succinyl-CoA + Enzyme N6-(dihydrolipoyl)lysine. Succinyl-CoA + Enzyme N6-(dihydrolipoyl)lysine <=> CoA + [Dihydrolipoyllysine-residue succinyltransferase] S-succinyldihydrolipoyllysine (R02570, EC 2.3.1.61). Catalysed by 2-oxoglutarate dehydrogenase E2 component (dihydrolipoamide succinyltransferase): I6J01_12050, odhB (I6J01_13215).
6) Enzyme N6-(dihydrolipoyl)lysine <=> Enzyme N6-(lipoyl)lysine. Enzyme N6-(dihydrolipoyl)lysine + NAD+ <=> Enzyme N6-(lipoyl)lysine + NADH + H+ (R07618, EC 1.8.1.4). Catalysed by dihydrolipoyl dehydrogenase: lpdA (I6J01_11795), lpdA (I6J01_11810).
7) Succinyl-CoA <=> Succinate. ATP + Succinate + CoA <=> ADP + Orthophosphate + Succinyl-CoA (R00405, EC 6.2.1.5). Catalysed by succinyl-CoA synthetase alpha subunit: sucD (I6J01_04880); succinyl-CoA synthetase beta subunit: sucC (I6J01_11765). Alternatively: Succinyl-CoA + Acetate <=> Acetyl-CoA + Succinate (R10343, EC 2.8.3.18). Catalysed by succinyl-CoA:acetate CoA-transferase: I6J01_04855.
8) Succinate <=> Fumarate. Quinone + Succinate <=> Hydroquinone + Fumarate (R02164, EC 1.3.5.1). Catalysed by succinate dehydrogenase flavoprotein subunit: I6J01_10705, I6J01_15270; succinate dehydrogenase iron-sulfur subunit: I6J01_10700, I6J01_15275; succinate dehydrogenase cytochrome b subunit: I6J01_10710, I6J01_15265.
9) Fumarate <=> (S)-Malate. (S)-Malate <=> Fumarate + H2O (R01082, EC 4.2.1.2). Catalysed by fumarate hydratase, class II: fumC (I6J01_06355).
10) (S)-Malate <=> Oxaloacetate. (S)-Malate + NAD+ <=> Oxaloacetate + NADH + H+ (R00342, EC 1.1.1.37). Catalysed by malate dehydrogenase: I6J01_01985. Alternatively: (S)-Malate + Quinone <=> Oxaloacetate + Hydroquinone (R00361, EC 1.1.5.4). Catalysed by malate dehydrogenase (quinone): I6J01_18275.

[Tetrahydrofolate biosynthesis, GTP => THF (module M00126, complete in this genome)]
1) GTP <=> Formamidopyrimidine nucleoside triphosphate. GTP + H2O <=> Formamidopyrimidine nucleoside triphosphate (R00428, EC 3.5.4.16). Catalysed by GTP cyclohydrolase IA: folE (I6J01_08010).
2) Formamidopyrimidine nucleoside triphosphate <=> 2,5-Diaminopyrimidine nucleoside triphosphate. Formamidopyrimidine nucleoside triphosphate + H2O <=> 2,5-Diaminopyrimidine nucleoside triphosphate + Formate (R05046, EC 3.5.4.16). Catalysed by GTP cyclohydrolase IA: folE.
3) 2,5-Diaminopyrimidine nucleoside triphosphate <=> 2,5-Diamino-6-(5'-triphosphoryl-3',4'-trihydroxy-2'-oxopentyl)-amino-4-oxopyrimidine (R05048, EC 3.5.4.16). Catalysed by GTP cyclohydrolase IA: folE.
4) 2,5-Diamino-6-(5'-triphosphoryl-3',4'-trihydroxy-2'-oxopentyl)-amino-4-oxopyrimidine <=> 7,8-Dihydroneopterin 3'-triphosphate. 7,8-Dihydroneopterin 3'-triphosphate + H2O <=> 2,5-Diamino-6-(5'-triphosphoryl-3',4'-trihydroxy-2'-oxopentyl)-amino-4-oxopyrimidine (R04639, EC 3.5.4.16). Catalysed by GTP cyclohydrolase IA: folE.
5) 7,8-Dihydroneopterin 3'-triphosphate <=> Dihydroneopterin phosphate. Reaction R04638. No gene is listed for this step.
6) Dihydroneopterin phosphate <=> 7,8-Dihydroneopterin. Reaction R04621. No gene is listed for this step.
  Alternative to steps 5-6: 7,8-Dihydroneopterin 3'-triphosphate <=> 7,8-Dihydroneopterin. 7,8-Dihydroneopterin 3'-triphosphate + 3 H2O <=> 7,8-Dihydroneopterin + 3 Orthophosphate (R04620, EC 3.1.3.1). Catalysed by alkaline phosphatase: I6J01_16680, I6J01_19950.
7) 7,8-Dihydroneopterin <=> 6-(Hydroxymethyl)-7,8-dihydropterin. 7,8-Dihydroneopterin <=> Glycolaldehyde + 6-(Hydroxymethyl)-7,8-dihydropterin (R03504, EC 4.1.2.25). Catalysed by 7,8-dihydroneopterin aldolase/epimerase/oxygenase: I6J01_01335.
8) 6-(Hydroxymethyl)-7,8-dihydropterin <=> 6-Hydroxymethyl-7,8-dihydropterin diphosphate. ATP + 6-(Hydroxymethyl)-7,8-dihydropterin <=> AMP + 6-Hydroxymethyl-7,8-dihydropterin diphosphate (R03503, EC 2.7.6.3). Catalysed by 2-amino-4-hydroxy-6-hydroxymethyldihydropteridine diphosphokinase: folK (I6J01_12960).
9) From the product of step 7: 6-(Hydroxymethyl)-7,8-dihydropterin <=> Dihydropteroate. 6-(Hydroxymethyl)-7,8-dihydropterin + 4-Aminobenzoate <=> Dihydropteroate + H2O (R03066, EC 2.5.1.15). Catalysed by dihydropteroate synthase: folP (I6J01_11530).
10) From the product of step 8: 6-Hydroxymethyl-7,8-dihydropterin diphosphate <=> Dihydropteroate. 6-Hydroxymethyl-7,8-dihydropterin diphosphate + 4-Aminobenzoate <=> Diphosphate + Dihydropteroate (R03067, EC 2.5.1.15). Catalysed by dihydropteroate synthase: folP.
11) Dihydropteroate <=> Dihydrofolate. ATP + Dihydropteroate + L-Glutamate <=> ADP + Orthophosphate + Dihydrofolate (R02237, EC 6.3.2.12, 6.3.2.17). Catalysed by dihydrofolate synthase / folylpolyglutamate synthase: I6J01_05015.
12) Dihydrofolate <=> Tetrahydrofolate. Tetrahydrofolate + NAD+ <=> Dihydrofolate + NADH + H+ (R00936, EC 1.5.1.3). Catalysed by dihydrofolate reductase: I6J01_12400. Alternatively: Tetrahydrofolate + NADP+ <=> Dihydrofolate + NADPH + H+ (R00939, EC 1.5.1.3). Catalysed by dihydrofolate reductase: I6J01_12400.

[Heme biosynthesis, plants and bacteria, glutamate => heme (module M00121, complete in this genome)]
1) L-Glutamate <=> L-Glutamyl-tRNA(Glu). tRNA(Glu) + L-Glutamate + ATP <=> L-Glutamyl-tRNA(Glu) + Diphosphate + AMP (R05578, EC 6.1.1.17). Catalysed by glutamyl-tRNA synthetase: I6J01_06840.
2) L-Glutamyl-tRNA(Glu) <=> (S)-4-Amino-5-oxopentanoate. L-Glutamyl-tRNA(Glu) + NADPH + H+ <=> (S)-4-Amino-5-oxopentanoate + tRNA(Glu) + NADP+ (R04109, EC 1.2.1.70). Catalysed by glutamyl-tRNA reductase: hemA (I6J01_10865).
3) (S)-4-Amino-5-oxopentanoate <=> 5-Aminolevulinate. 5-Aminolevulinate <=> (S)-4-Amino-5-oxopentanoate (R02272, EC 5.4.3.8). Catalysed by glutamate-1-semialdehyde 2,1-aminomutase: hemL (I6J01_10845), I6J01_21585.
4) 5-Aminolevulinate <=> Porphobilinogen. 2 5-Aminolevulinate <=> Porphobilinogen + 2 H2O (R00036, EC 4.2.1.24). Catalysed by porphobilinogen synthase: hemB (I6J01_10855).
5) Porphobilinogen <=> Hydroxymethylbilane. 4 Porphobilinogen + H2O <=> Hydroxymethylbilane + 4 Ammonia (R00084, EC 2.5.1.61). Catalysed by hydroxymethylbilane synthase: hemC (I6J01_10860).
6) Hydroxymethylbilane <=> Uroporphyrinogen III. Hydroxymethylbilane <=> Uroporphyrinogen III + H2O (R03165, EC 4.2.1.75). Catalysed by uroporphyrinogen-III synthase: I6J01_06680.
7) Uroporphyrinogen III <=> Coproporphyrinogen III. Uroporphyrinogen III <=> Coproporphyrinogen III + 4 CO2 (R03197, EC 4.1.1.37). Catalysed by uroporphyrinogen decarboxylase: hemE (I6J01_04050).
8) Coproporphyrinogen III <=> Protoporphyrinogen IX. Coproporphyrinogen III + Oxygen <=> Protoporphyrinogen IX + 2 CO2 + 2 H2O (R03220, EC 1.3.3.3). Catalysed by coproporphyrinogen III oxidase: hemF (I6J01_19500). Alternatively: Coproporphyrinogen III + 2 S-Adenosyl-L-methionine <=> Protoporphyrinogen IX + 2 CO2 + 2 L-Methionine + 2 5'-Deoxyadenosine (R06895, EC 1.3.98.3). Catalysed by oxygen-independent coproporphyrinogen III oxidase: hemN (I6J01_02145).
9) Protoporphyrinogen IX <=> Protoporphyrin. Protoporphyrinogen IX + 3 Quinone <=> Protoporphyrin + 3 Hydroquinone (R09489, EC 1.3.5.3). Catalysed by menaquinone-dependent protoporphyrinogen oxidase: hemG (I6J01_01290). Alternatively: Protoporphyrinogen IX + 3 Acceptor <=> Protoporphyrin + 3 Reduced acceptor (R12605, EC 1.3.99.-). Catalysed by protoporphyrinogen IX oxidase: I6J01_04045.
10) Protoporphyrin <=> Heme. Protoporphyrin + Fe2+ <=> Heme + 2 H+ (R00310, EC 4.98.1.1). Catalysed by protoporphyrin/coproporphyrin ferrochelatase: hemH (I6J01_09520).

[Valine/isoleucine biosynthesis, pyruvate => valine / 2-oxobutanoate => isoleucine (module M00019, complete in this genome)]
1) Pyruvate <=> (S)-2-Acetolactate. (S)-2-Acetolactate + CO2 <=> 2 Pyruvate (R00226, EC 2.2.1.6). Catalysed by acetolactate synthase I/II/III large subunit: ilvB (I6J01_05865); acetolactate synthase I/III small subunit: ilvN (I6J01_05870).
2) (S)-2-Acetolactate <=> 3-Hydroxy-3-methyl-2-oxobutanoic acid (R05071, EC 1.1.1.86). Catalysed by ketol-acid reductoisomerase: ilvC (I6J01_05880).
3) 3-Hydroxy-3-methyl-2-oxobutanoic acid => (R)-2,3-Dihydroxy-3-methylbutanoate. (R)-2,3-Dihydroxy-3-methylbutanoate + NADP+ <=> 3-Hydroxy-3-methyl-2-oxobutanoic acid + NADPH + H+ (R04440, EC 1.1.1.86). Catalysed by ketol-acid reductoisomerase: ilvC.
  Alternative to steps 2-3: (S)-2-Acetolactate => (R)-2,3-Dihydroxy-3-methylbutanoate. (R)-2,3-Dihydroxy-3-methylbutanoate + NADP+ <=> (S)-2-Acetolactate + NADPH + H+ (R04439, EC 1.1.1.86). Catalysed by ketol-acid reductoisomerase: ilvC.
4) (R)-2,3-Dihydroxy-3-methylbutanoate <=> 3-Methyl-2-oxobutanoic acid. (R)-2,3-Dihydroxy-3-methylbutanoate <=> 3-Methyl-2-oxobutanoic acid + H2O (R04441, EC 4.2.1.9). Catalysed by dihydroxy-acid dehydratase: ilvD (I6J01_05860).
5) 3-Methyl-2-oxobutanoic acid <=> L-Valine. L-Valine + 2-Oxoglutarate <=> 3-Methyl-2-oxobutanoic acid + L-Glutamate (R01214, EC 2.6.1.42). Catalysed by branched-chain amino acid aminotransferase: I6J01_05365, I6J01_05855, I6J01_13465.
6) New starting compound: 2-Oxobutanoate <=> (S)-2-Aceto-2-hydroxybutanoate. Pyruvate + 2-Oxobutanoate <=> (S)-2-Aceto-2-hydroxybutanoate + CO2 (R08648, EC 2.2.1.6). Catalysed by acetolactate synthase I/II/III large subunit: ilvB; acetolactate synthase I/III small subunit: ilvN.
7) (S)-2-Aceto-2-hydroxybutanoate <=> (R)-3-Hydroxy-3-methyl-2-oxopentanoate (R05069, EC 1.1.1.86). Catalysed by ketol-acid reductoisomerase: ilvC.
8) (R)-3-Hydroxy-3-methyl-2-oxopentanoate => (R)-2,3-Dihydroxy-3-methylpentanoate. (R)-2,3-Dihydroxy-3-methylpentanoate + NADP+ <=> (R)-3-Hydroxy-3-methyl-2-oxopentanoate + NADPH + H+ (R05068, EC 1.1.1.86). Catalysed by ketol-acid reductoisomerase: ilvC.
9) (R)-2,3-Dihydroxy-3-methylpentanoate <=> (S)-3-Methyl-2-oxopentanoic acid. (R)-2,3-Dihydroxy-3-methylpentanoate <=> (S)-3-Methyl-2-oxopentanoic acid + H2O (R05070, EC 4.2.1.9). Catalysed by dihydroxy-acid dehydratase: ilvD.
10) (S)-3-Methyl-2-oxopentanoic acid <=> L-Isoleucine. L-Isoleucine + 2-Oxoglutarate <=> (S)-3-Methyl-2-oxopentanoic acid + L-Glutamate (R02199, EC 2.6.1.42). Catalysed by branched-chain amino acid aminotransferase: I6J01_05365, I6J01_05855, I6J01_13465.

[De novo purine biosynthesis, PRPP + glutamine => IMP (module M00048, complete in this genome)]
1) 5-Phospho-alpha-D-ribose 1-diphosphate + L-Glutamine <=> 5-Phosphoribosylamine. 5-Phosphoribosylamine + Diphosphate + L-Glutamate <=> L-Glutamine + 5-Phospho-alpha-D-ribose 1-diphosphate + H2O (R01072, EC 2.4.2.14). Catalysed by amidophosphoribosyltransferase: I6J01_15475.
2) 5-Phosphoribosylamine <=> 5'-Phosphoribosylglycinamide. ATP + 5-Phosphoribosylamine + Glycine <=> ADP + Orthophosphate + 5'-Phosphoribosylglycinamide (R04144, EC 6.3.4.13). Catalysed by phosphoribosylamine---glycine ligase: purD (I6J01_08435).
3) 5'-Phosphoribosylglycinamide <=> 5'-Phosphoribosyl-N-formylglycinamide. 10-Formyltetrahydrofolate + 5'-Phosphoribosylglycinamide <=> Tetrahydrofolate + 5'-Phosphoribosyl-N-formylglycinamide (R04325, EC 2.1.2.2). Catalysed by phosphoribosylglycinamide formyltransferase 1: purN (I6J01_01645).
4) 5'-Phosphoribosyl-N-formylglycinamide <=> 2-(Formamido)-N1-(5'-phosphoribosyl)acetamidine. ATP + 5'-Phosphoribosyl-N-formylglycinamide + L-Glutamine + H2O <=> ADP + Orthophosphate + 2-(Formamido)-N1-(5'-phosphoribosyl)acetamidine + L-Glutamate (R04463, EC 6.3.5.3). Catalysed by phosphoribosylformylglycinamidine synthase: purL (I6J01_13695).
5) 2-(Formamido)-N1-(5'-phosphoribosyl)acetamidine <=> Aminoimidazole ribotide. ATP + 2-(Formamido)-N1-(5'-phosphoribosyl)acetamidine <=> ADP + Orthophosphate + Aminoimidazole ribotide (R04208, EC 6.3.3.1). Catalysed by phosphoribosylformylglycinamidine cyclo-ligase: I6J01_01735.
6) Aminoimidazole ribotide <=> 5-Carboxyamino-1-(5-phospho-D-ribosyl)imidazole. ATP + Aminoimidazole ribotide + HCO3- <=> ADP + Orthophosphate + 5-Carboxyamino-1-(5-phospho-D-ribosyl)imidazole (R07404, EC 6.3.4.18). Catalysed by 5-(carboxyamino)imidazole ribonucleotide synthase: I6J01_04680.
7) 5-Carboxyamino-1-(5-phospho-D-ribosyl)imidazole <=> 1-(5-Phospho-D-ribosyl)-5-amino-4-imidazolecarboxylate (R07405, EC 5.4.99.18). Catalysed by 5-(carboxyamino)imidazole ribonucleotide mutase: purE (I6J01_04675).
8) 1-(5-Phospho-D-ribosyl)-5-amino-4-imidazolecarboxylate <=> 1-(5'-Phosphoribosyl)-5-amino-4-(N-succinocarboxamide)-imidazole. ATP + 1-(5-Phospho-D-ribosyl)-5-amino-4-imidazolecarboxylate + L-Aspartate <=> ADP + Orthophosphate + 1-(5'-Phosphoribosyl)-5-amino-4-(N-succinocarboxamide)-imidazole (R04591, EC 6.3.2.6). Catalysed by phosphoribosylaminoimidazole-succinocarboxamide synthase: I6J01_11115.
9) 1-(5'-Phosphoribosyl)-5-amino-4-(N-succinocarboxamide)-imidazole <=> 1-(5'-Phosphoribosyl)-5-amino-4-imidazolecarboxamide. 1-(5'-Phosphoribosyl)-5-amino-4-(N-succinocarboxamide)-imidazole <=> Fumarate + 1-(5'-Phosphoribosyl)-5-amino-4-imidazolecarboxamide (R04559, EC 4.3.2.2). Catalysed by adenylosuccinate lyase: purB (I6J01_03250).
10) 1-(5'-Phosphoribosyl)-5-amino-4-imidazolecarboxamide <=> 1-(5'-Phosphoribosyl)-5-formamido-4-imidazolecarboxamide. 10-Formyltetrahydrofolate + 1-(5'-Phosphoribosyl)-5-amino-4-imidazolecarboxamide <=> Tetrahydrofolate + 1-(5'-Phosphoribosyl)-5-formamido-4-imidazolecarboxamide (R04560, EC 2.1.2.3). Catalysed by phosphoribosylaminoimidazolecarboxamide formyltransferase / IMP cyclohydrolase: purH (I6J01_01650).
11) 1-(5'-Phosphoribosyl)-5-formamido-4-imidazolecarboxamide <=> IMP. IMP + H2O <=> 1-(5'-Phosphoribosyl)-5-formamido-4-imidazolecarboxamide (R01127, EC 3.5.4.10). Catalysed by phosphoribosylaminoimidazolecarboxamide formyltransferase / IMP cyclohydrolase: purH.

[Histidine biosynthesis, PRPP => histidine (module M00026, complete in this genome)]
1) 5-Phospho-alpha-D-ribose 1-diphosphate <=> 1-(5-Phospho-D-ribosyl)-ATP. 1-(5-Phospho-D-ribosyl)-ATP + Diphosphate <=> ATP + 5-Phospho-alpha-D-ribose 1-diphosphate (R01071, EC 2.4.2.17). Catalysed by ATP phosphoribosyltransferase: I6J01_16945.
2) 1-(5-Phospho-D-ribosyl)-ATP <=> Phosphoribosyl-AMP. 1-(5-Phospho-D-ribosyl)-ATP + H2O <=> Phosphoribosyl-AMP + Diphosphate (R04035, EC 3.6.1.31). Catalysed by phosphoribosyl-AMP cyclohydrolase / phosphoribosyl-ATP pyrophosphohydrolase: I6J01_11155.
3) Phosphoribosyl-AMP <=> 5-(5-Phospho-D-ribosylaminoformimino)-1-(5-phosphoribosyl)-imidazole-4-carboxamide. Phosphoribosyl-AMP + H2O <=> 5-(5-Phospho-D-ribosylaminoformimino)-1-(5-phosphoribosyl)-imidazole-4-carboxamide (R04037, EC 3.5.4.19). Catalysed by phosphoribosyl-AMP cyclohydrolase / phosphoribosyl-ATP pyrophosphohydrolase: I6J01_11155.
4) 5-(5-Phospho-D-ribosylaminoformimino)-1-(5-phosphoribosyl)-imidazole-4-carboxamide <=> N-(5'-Phospho-D-1'-ribulosylformimino)-5-amino-1-(5''-phospho-D-ribosyl)-4-imidazolecarboxamide (R04640, EC 5.3.1.16). Catalysed by phosphoribosylformimino-5-aminoimidazole carboxamide ribotide isomerase: I6J01_11145.
5) N-(5'-Phospho-D-1'-ribulosylformimino)-5-amino-1-(5''-phospho-D-ribosyl)-4-imidazolecarboxamide <=> D-erythro-1-(Imidazol-4-yl)glycerol 3-phosphate. N-(5'-Phospho-D-1'-ribulosylformimino)-5-amino-1-(5''-phospho-D-ribosyl)-4-imidazolecarboxamide + L-Glutamine <=> D-erythro-1-(Imidazol-4-yl)glycerol 3-phosphate + 1-(5'-Phosphoribosyl)-5-amino-4-imidazolecarboxamide + L-Glutamate (R04558, EC 4.3.2.10). Catalysed by imidazole glycerol-phosphate synthase subunit HisF: hisF (I6J01_11150); imidazole glycerol-phosphate synthase subunit HisH: hisH (I6J01_11140).
6) D-erythro-1-(Imidazol-4-yl)glycerol 3-phosphate <=> 3-(Imidazol-4-yl)-2-oxopropyl phosphate. D-erythro-1-(Imidazol-4-yl)glycerol 3-phosphate <=> 3-(Imidazol-4-yl)-2-oxopropyl phosphate + H2O (R03457, EC 4.2.1.19). Catalysed by imidazoleglycerol-phosphate dehydratase / histidinol-phosphatase: hisB (I6J01_11135).
7) 3-(Imidazol-4-yl)-2-oxopropyl phosphate <=> L-Histidinol phosphate. L-Histidinol phosphate + 2-Oxoglutarate <=> 3-(Imidazol-4-yl)-2-oxopropyl phosphate + L-Glutamate (R03243, EC 2.6.1.9). Catalysed by histidinol-phosphate aminotransferase: hisC (I6J01_11130).
8) L-Histidinol phosphate <=> L-Histidinol. L-Histidinol phosphate + H2O <=> L-Histidinol + Orthophosphate (R03013, EC 3.1.3.15). Catalysed by imidazoleglycerol-phosphate dehydratase / histidinol-phosphatase: hisB.
9) L-Histidinol <=> L-Histidinal. L-Histidinol + NAD+ <=> L-Histidinal + NADH + H+ (R03012, EC 1.1.1.23). Catalysed by histidinol dehydrogenase: hisD (I6J01_16940).
10) L-Histidinal <=> L-Histidine. L-Histidinal + H2O + NAD+ <=> L-Histidine + NADH + H+ (R01163, EC 1.1.1.23). Catalysed by histidinol dehydrogenase: hisD.

[C5 isoprenoid biosynthesis, non-mevalonate pathway (module M00096, complete in this genome)]
1) D-Glyceraldehyde 3-phosphate + Pyruvate <=> 1-Deoxy-D-xylulose 5-phosphate. Pyruvate + D-Glyceraldehyde 3-phosphate <=> 1-Deoxy-D-xylulose 5-phosphate + CO2 (R05636, EC 2.2.1.7). Catalysed by 1-deoxy-D-xylulose-5-phosphate synthase: I6J01_08145.
2) 1-Deoxy-D-xylulose 5-phosphate <=> 2-C-Methyl-D-erythritol 4-phosphate. 2-C-Methyl-D-erythritol 4-phosphate + NADP+ <=> 1-Deoxy-D-xylulose 5-phosphate + NADPH + H+ (R05688, EC 1.1.1.267). Catalysed by 1-deoxy-D-xylulose-5-phosphate reductoisomerase: I6J01_01595.
3) 2-C-Methyl-D-erythritol 4-phosphate <=> 4-(Cytidine 5'-diphospho)-2-C-methyl-D-erythritol. 2-C-Methyl-D-erythritol 4-phosphate + CTP <=> 4-(Cytidine 5'-diphospho)-2-C-methyl-D-erythritol + Diphosphate (R05633, EC 2.7.7.60). Catalysed by 2-C-methyl-D-erythritol 4-phosphate cytidylyltransferase: I6J01_16045.
4) 4-(Cytidine 5'-diphospho)-2-C-methyl-D-erythritol <=> 2-Phospho-4-(cytidine 5'-diphospho)-2-C-methyl-D-erythritol. 4-(Cytidine 5'-diphospho)-2-C-methyl-D-erythritol + ATP <=> 2-Phospho-4-(cytidine 5'-diphospho)-2-C-methyl-D-erythritol + ADP (R05634, EC 2.7.1.148). Catalysed by 4-diphosphocytidyl-2-C-methyl-D-erythritol kinase: I6J01_20590.
5) 2-Phospho-4-(cytidine 5'-diphospho)-2-C-methyl-D-erythritol <=> 2-C-Methyl-D-erythritol 2,4-cyclodiphosphate. 2-Phospho-4-(cytidine 5'-diphospho)-2-C-methyl-D-erythritol <=> 2-C-Methyl-D-erythritol 2,4-cyclodiphosphate + CMP (R05637, EC 4.6.1.12). Catalysed by 2-C-methyl-D-erythritol 2,4-cyclodiphosphate synthase: I6J01_05595.
6) 2-C-Methyl-D-erythritol 2,4-cyclodiphosphate <=> 1-Hydroxy-2-methyl-2-butenyl 4-diphosphate. 2-C-Methyl-D-erythritol 2,4-cyclodiphosphate + 2 Reduced ferredoxin <=> 1-Hydroxy-2-methyl-2-butenyl 4-diphosphate + H2O + 2 Oxidized ferredoxin (R08689, EC 1.17.7.1). Catalysed by (E)-4-hydroxy-3-methylbut-2-enyl-diphosphate synthase: ispG (I6J01_04305). Alternatively: 1-Hydroxy-2-methyl-2-butenyl 4-diphosphate + H2O + Oxidized flavodoxin <=> 2-C-Methyl-D-erythritol 2,4-cyclodiphosphate + Reduced flavodoxin (R10859, EC 1.17.7.3). Catalysed by (E)-4-hydroxy-3-methylbut-2-enyl-diphosphate synthase: ispG.
7) 1-Hydroxy-2-methyl-2-butenyl 4-diphosphate <=> Isopentenyl diphosphate. 1-Hydroxy-2-methyl-2-butenyl 4-diphosphate + 2 Reduced ferredoxin + 2 H+ <=> Isopentenyl diphosphate + 2 Oxidized ferredoxin + H2O (R05884, EC 1.17.7.4). Catalysed by 4-hydroxy-3-methylbut-2-en-1-yl diphosphate reductase: I6J01_09515.
8) Isopentenyl diphosphate <=> Dimethylallyl diphosphate (R01123, EC 5.3.3.2). Catalysed by isopentenyl-diphosphate Delta-isomerase: idi (I6J01_13320).

[Lysine biosynthesis, DAP aminotransferase pathway, aspartate => lysine (module M00527, complete in this genome)]
1) L-Aspartate <=> 4-Phospho-L-aspartate. ATP + L-Aspartate <=> ADP + 4-Phospho-L-aspartate (R00480, EC 2.7.2.4). Catalysed by aspartate kinase: I6J01_20020, I6J01_20390; bifunctional aspartokinase / homoserine dehydrogenase 1: thrA (I6J01_03335).
2) 4-Phospho-L-aspartate <=> L-Aspartate 4-semialdehyde. L-Aspartate 4-semialdehyde + Orthophosphate + NADP+ <=> 4-Phospho-L-aspartate + NADPH + H+ (R02291, EC 1.2.1.11). Catalysed by aspartate-semialdehyde dehydrogenase: I6J01_07225.
3) L-Aspartate 4-semialdehyde <=> (2S,4S)-4-Hydroxy-2,3,4,5-tetrahydrodipicolinate. L-Aspartate 4-semialdehyde + Pyruvate <=> (2S,4S)-4-Hydroxy-2,3,4,5-tetrahydrodipicolinate + H2O (R10147, EC 4.3.3.7). Catalysed by 4-hydroxy-tetrahydrodipicolinate synthase: I6J01_15660, I6J01_17735.
4) (2S,4S)-4-Hydroxy-2,3,4,5-tetrahydrodipicolinate <=> 2,3,4,5-Tetrahydrodipicolinate. 2,3,4,5-Tetrahydrodipicolinate + NAD+ + H2O <=> (2S,4S)-4-Hydroxy-2,3,4,5-tetrahydrodipicolinate + NADH + H+ (R04198, EC 1.17.1.8). Catalysed by 4-hydroxy-tetrahydrodipicolinate reductase: dapB (I6J01_06915). Alternatively: 2,3,4,5-Tetrahydrodipicolinate + NADP+ + H2O <=> (2S,4S)-4-Hydroxy-2,3,4,5-tetrahydrodipicolinate + NADPH + H+ (R04199, EC 1.17.1.8). Catalysed by 4-hydroxy-tetrahydrodipicolinate reductase: dapB.
5) 2,3,4,5-Tetrahydrodipicolinate <=> LL-2,6-Diaminoheptanedioate. LL-2,6-Diaminoheptanedioate + 2-Oxoglutarate <=> 2,3,4,5-Tetrahydrodipicolinate + L-Glutamate + H2O (R07613, EC 2.6.1.83). Catalysed by LL-diaminopimelate aminotransferase: I6J01_13785.
6) LL-2,6-Diaminoheptanedioate <=> meso-2,6-Diaminoheptanedioate (R02735, EC 5.1.1.7). Catalysed by diaminopimelate epimerase: I6J01_06825.
7) meso-2,6-Diaminoheptanedioate <=> L-Lysine. meso-2,6-Diaminoheptanedioate <=> L-Lysine + CO2 (R00451, EC 4.1.1.20). Catalysed by diaminopimelate decarboxylase: lysA (I6J01_20385).

[Deoxyribonucleotide biosynthesis, ADP/GDP/CDP/UDP => dATP/dGTP/dCTP/dUTP (module M00053, complete in this genome)]
1) ADP <=> dADP. dADP + Thioredoxin disulfide + H2O <=> Thioredoxin + ADP (R02017, EC 1.17.4.1). Catalysed by ribonucleoside-diphosphate reductase alpha chain: nrdE (I6J01_05930); ribonucleoside-diphosphate reductase beta chain: nrdF (I6J01_05935).
2) dADP <=> dATP. ATP + dADP <=> ADP + dATP (R01137, EC 2.7.4.6). Catalysed by nucleoside-diphosphate kinase: I6J01_09510.
